PWY-6387, PEPTIDOGLYCANSYN-PWY in Lactiplantibacillus plantarum WCFS1
Subsystem of Generated from BioCyc Pathway/Genome Database (SystemsBioinformatics/pub-data), a genome-scale metabolic model of Lactiplantibacillus plantarum WCFS1. It holds 8 reactions and 10 genes.
The model file names no subsystems; reactions are grouped by the subsystem or pathway that their identifiers have in BiGG, VMH, KEGG or MetaCyc, so a group may be only a fragment of its pathway.

1. Phosphoenolpyruvate:UDP-N-acetyl-D-glucosamine (UDPNACETYLGLUCOSAMENOLPYRTRANS-RXN), EC 2.5.1.7
   UDP-N-acetyl-alpha-D-glucosamine + phosphoenolpyruvate => UDP-N-acetyl-alpha-D-glucosamine-enolpyruvate + phosphate  (CCO-CYTOSOL)
   Genes: (lp_0510) or (lp_2361)

2. UDP-N-acetylmuramate:NADP+ oxidoreductase (UDPNACETYLMURAMATEDEHYDROG-RXN), EC 1.3.1.98
   H+ + NADPH + UDP-N-acetyl-alpha-D-glucosamine-enolpyruvate => NADP+ + UDP-N-acetyl-alpha-D-muramate  (CCO-CYTOSOL)
   Genes: lp_0814

3. UDP-N-acetylmuramate:L-alanine ligase (ADP-forming) (UDP-NACMUR-ALA-LIG-RXN), EC 6.3.2.8
   L-alanine + UDP-N-acetyl-alpha-D-muramate + ATP => H+ + UDP-N-acetyl-alpha-D-muramoyl-L-alanine + phosphate + ADP  (CCO-CYTOSOL)
   Genes: lp_1462

4. UDP-N-acetylmuramoyl-L-alanine:D-glutamate ligase(ADP-forming) (UDP-NACMURALA-GLU-LIG-RXN), EC 6.3.2.9
   UDP-N-acetyl-alpha-D-muramoyl-L-alanine + D-glutamate + ATP => UDP-N-acetyl-alpha-D-muramoyl-L-alanyl-D-glutamate + phosphate + ADP + H+  (CCO-CYTOSOL)
   Genes: lp_2197

5. UDP-N-acetylmuramoyl-L-alanyl-D-glutamate:meso-2,6- (UDP-NACMURALGLDAPLIG-RXN), EC 6.3.2.13
   UDP-N-acetyl-alpha-D-muramoyl-L-alanyl-D-glutamate + meso-diaminopimelate + ATP => H+ + UDP-N-acetyl-alpha-D-muramoyl-L-alanyl-gamma-D-glutamyl-meso-2,6-diaminopimelate + phosphate + ADP  (CCO-CYTOSOL)
   Genes: (lp_0977) or (lp_2380)

6. UDP-N-acetylmuramoyl-L-alanyl-D-glutamyl-meso-2,6- (UDP-NACMURALGLDAPAALIG-RXN), EC 6.3.2.10
   UDP-N-acetyl-alpha-D-muramoyl-L-alanyl-gamma-D-glutamyl-meso-2,6-diaminopimelate + D-alanyl-D-alanine + ATP => H+ + UDP-N-acetyl-alpha-D-muramoyl-L-alanyl-gamma-D-glutamyl-meso-2,6-diaminopimeloyl-D-alanyl-D-alanine + phosphate + ADP  (CCO-CYTOSOL)
   Genes: lp_0518

7. D-AlanineD-Alanine ligase (ADP-forming) (DALADALALIG-RXN), EC 6.3.2.4
   2 D-alanine + ATP => H+ + D-alanyl-D-alanine + phosphate + ADP  (CCO-CYTOSOL)
   Genes: lp_2345

8. L-Glutamate racemase (GLUTRACE-RXN), EC 5.1.1.3
   L-glutamate => D-glutamate  (CCO-CYTOSOL)
   Genes: lp_2268